AGORA 1.03 Acinetobacter radioresistens NIPH 2130: Pyrimidine catabolism
Organism: Acinetobacter radioresistens NIPH 2130
10 reactions and 6 genes.

1. Deoxycytidine Deaminase (DCYTD), EC 3.5.4.5
   Deoxycytidine + H2O + H+ → Deoxyuridine + Ammonium  (cytosol)
   Genes: g.31202.CDS.173

2. Dihydropyrimidinase (5, 6-Dihydrouracil) (DHPM1), EC 3.5.2.2
   5,6-dihydrouracil + H2O → N-carbamoyl-beta-alaninate + H+  (cytosol)
   Genes: g.31202.CDS.753

3. Dihydropyrimidinase (Dihydrothymine) (DHPM2), EC 3.5.2.2
   5,6-dihydrothymine + H2O → 3-Ureidoisobutyrate + H+  (cytosol)
   Genes: g.31202.CDS.753

4. DUTP Diphosphatase (DUTPDP), EC 3.6.1.-, 3.6.1.23, 3.6.1.9
   dUTP + H2O → dUMP + H+ + Diphosphate  (cytosol)
   Genes: g.31202.CDS.2279 or g.31202.CDS.2680

5. 5-Nucleotidase (dUMP) (NTD1), EC 3.1.3.5, 3.1.3.89
   dUMP + H2O → Deoxyuridine + phosphate  (cytosol)
   Genes: g.31202.CDS.702

6. 5-Nucleotidase (CMP) (NTD4), EC 3.1.3.5, 3.1.3.91
   CMP + H2O → Cytidine + phosphate  (cytosol)

7. Cytidine Deaminase (CYTD), EC 3.5.4.5
   Cytidine + H2O + H+ → Ammonium + Uridine  (cytosol)
   Genes: g.31202.CDS.173

8. 5-Nucleotidase (dTMP) (NTD5), EC 3.1.3.35, 3.1.3.5, 3.1.3.89
   dTMP + H2O → phosphate + Thymidine  (cytosol)

9. P1,P4-Bis(5-nucleosyl)-tetraphosphate nucleotidohydrolase (UP4GH)
   H2O + P1,P4-Bis(5-uridyl) tetraphosphate; UppppU ⇌ 2 H+ + UMP + UTP  (cytosol)
   Genes: g.31202.CDS.2959

10. 5-Nucleotidase (UMP) (NTD2), EC 3.1.3.5
   H2O + UMP → phosphate + Uridine  (cytosol)